Streptomycin biosynthesis in Clostridium autoethanogenum DSM 10061
Subsystem of KBase model GCF_000484505.1, a genome-scale metabolic model of Clostridium autoethanogenum DSM 10061. It holds 5 reactions and 9 genes.
The model file names no subsystems; reactions are grouped by the subsystem or pathway that their identifiers have in BiGG, VMH, KEGG or MetaCyc, so a group may be only a fragment of its pathway.

1. myo-Inositol:NAD+ 2-oxidoreductase, EC 1.1.1.18
   NAD + L-Inositol <-> NADH + H+ + 2-Inosose  (cytosol)
   Genes: CAETHG_RS06285

2. dTTP:alpha-D-glucose-1-phosphate thymidylyltransferase, EC 2.7.7.24
   Glucose-1-phosphate + TTP <-> PPi + dTDPglucose  (cytosol)
   Genes: CAETHG_RS12970 and CAETHG_RS12870

3. dTDPglucose 4,6-hydro-lyase, EC 4.2.1.46
   dTDPglucose -> H2O + dTDP-4-oxo-6-deoxy-D-glucose  (cytosol)
   Genes: CAETHG_RS12865 and CAETHG_RS12965

4. dTDP-4-dehydro-6-deoxy-D-glucose 3,5-epimerase, EC 5.1.3.13
   dTDP-4-oxo-6-deoxy-D-glucose <-> dTDP-4-oxo-L-rhamnose  (cytosol)
   Genes: CAETHG_RS12980 and CAETHG_RS12880

5. dTDP-6-deoxy-L-mannose:NADP+ 4-oxidoreductase, EC 1.1.1.133
   NADP + dTDP-rhamnose <-> NADPH + H+ + dTDP-4-oxo-L-rhamnose  (cytosol)
   Genes: CAETHG_RS12975 and CAETHG_RS12875

Genes: CAETHG_RS12980, CAETHG_RS12880, CAETHG_RS12865, CAETHG_RS12965, CAETHG_RS06285, CAETHG_RS12970, CAETHG_RS12870, CAETHG_RS12975, CAETHG_RS12875